One subsystem of AGORA2 Acinetobacter baumannii NIPH 1669, a genome-scale metabolic model of Acinetobacter baumannii NIPH 1669, version 2.01: 10 reactions and 19 genes.

- L-alanine <=> D-alanine in the cytosol. Alanine Racemase (EC 5.1.1.1), encoded by 1217643.3.1291.peg or 1217643.3.3499.peg. Rhea 20252; KEGG R00401; MetaNetX MNXR95693.
- 2 D-alanine + ATP => ADP + D-Alanyl-D-alanine + H+ + phosphate in the cytosol. D-alanine--D-alanine ligase (EC 6.3.2.4), no gene assigned. MetaNetX MNXR614.
- D-alanine + FAD + H2O => FADH2 + Ammonium + Pyruvate in the cytosol. D-Amino acid dehydrogenase (EC 1.4.99.1), encoded by F983_RS21495 or F983_RS11455. MetaNetX MNXR82105.
- 2-methyl-3-oxopropanoate + L-alanine <=> (S)-3-aminoisobutyric acid + Pyruvate in the cytosol. ala-L[c]:3-oxopropanoate aminotransferase (EC 2.6.1.18), encoded by F983_RS10300. MetaNetX MNXR6030.
- N(omega)-(L-Arginino)succinate <=> L-arginine + Fumarate in the cytosol. Argininosuccinate Lyase (EC 4.3.2.1), encoded by 1217643.3.1012_25.peg or 1217643.3.3349_26.peg. Rhea 24023; KEGG R01086; MetaNetX MNXR95948.
- L-aspartate + ATP + L-citrulline => AMP + N(omega)-(L-Arginino)succinate + H+ + Diphosphate in the cytosol. Argininosuccinate Synthase (EC 6.3.4.5), encoded by 1217643.3.2504_23.peg. Rhea 10935; KEGG R01954; MetaNetX MNXR95949.
- L-aspartate + ATP + L-glutamine + H2O => AMP + L-asparagine + L-glutamate + H+ + Diphosphate in the cytosol. Asparagine Synthase (Glutamine-Hydrolysing) (EC 6.3.5.4), no gene assigned. Rhea 12231; KEGG R00578; MetaNetX MNXR96059.
- L-asparagine + H2O => L-aspartate + Ammonium in the cytosol. L-Asparagine Amidohydrolase / Cyanoamino Acid Metabolism / Nitrogen Metabolism Ec:3.5.1.1 Ec:3.5.1.38, encoded by 1217643.3.2054_15.peg or 1217643.3.3195_15.peg. MetaNetX MNXR81754.
- L-aspartate => Fumarate + Ammonium in the cytosol. L-aspartase (EC 4.3.1.1), encoded by F983_RS13040. Rhea 16604; KEGG R00490; MetaNetX MNXR96099.
- 2-Oxoglutarate + L-aspartate <=> L-glutamate + Oxaloacetate in the cytosol. Aspartate Transaminase (EC 2.6.1.1), encoded by 1217643.3.109.peg or 1217643.3.1178.peg or 1217643.3.1456.peg or 1217643.3.2087.peg or 1217643.3.2103.peg or 1217643.3.3390.peg or 1217643.3.43.peg or 1217643.3.944.peg. Rhea 21827; KEGG R00355; MetaNetX MNXR96079.

Subsystem: Alanine and aspartate metabolism